Lactobacillus salivarius strain gul1 (Tjmoutinho/Lactobacillus): Cysteine and methionine metabolism
Organism: Ligilactobacillus salivarius
12 reactions and 12 genes.
The model file names no subsystems; reactions are grouped by the subsystem or pathway that their identifiers have in BiGG, VMH, KEGG or MetaCyc, so a group may be only a fragment of its pathway.

- H2O + 5-Methylthioadenosine ⇌ Adenine + 5-Methylthio-D-ribose in the cytosol. Methylthioadenosine methylthioribohydrolase (EC 3.2.2.16, 3.2.2.9), encoded by 1624__SBML_DOT9SBML_DOT__peg_._1606 and 1624__SBML_DOT9SBML_DOT__peg_._1606.
- H2O + S-Adenosyl-homocysteine ⇌ Adenine + S-Ribosylhomocysteine in the cytosol. S-Adenosyl-L-homocysteine homocysteinylribohydrolase (EC 3.2.2.9), encoded by 1624__SBML_DOT9SBML_DOT__peg_._1606 and 1624__SBML_DOT9SBML_DOT__peg_._1606.
- H2S2O3 + O-Acetyl-L-homoserine + trdrd → Acetate + H+ + Sulfite + Homocysteine + trdox in the cytosol. O-acetyl-L-homoserine acetate-lyase (L-homocysteine forming), encoded by 1624__SBML_DOT9SBML_DOT__peg_._525.
- S-Adenosyl-L-methionine + Homocysteine ⇌ S-Adenosyl-homocysteine + L-Methionine + H+ in the cytosol. S-Adenosyl-L-methionine:L-homocysteine S-methyltransferase (EC 2.1.1.10), encoded by 1624__SBML_DOT9SBML_DOT__peg_._491.
- H2O + ATP + L-Methionine → Phosphate + PPi + S-Adenosyl-L-methionine + H+ in the cytosol. ATP:L-methionine S-adenosyltransferase (EC 2.5.1.6), encoded by 1624__SBML_DOT9SBML_DOT__peg_._1252.
- L-Glutamate + 4-methylthio 2-oxobutyrate ⇌ 2-Oxoglutarate + L-Methionine in the cytosol. 2-keto-4-methylthiobutyrate transamination (EC 2.6.1.5, 2.6.1.57), encoded by 1624__SBML_DOT9SBML_DOT__peg_._832.
- NAD + 3-Mercaptolactate ⇌ NADH + H+ + Mercaptopyruvate in the cytosol. 3-Mercaptolactate:NAD+ oxidoreductase (EC 1.1.1.27), encoded by 1624__SBML_DOT9SBML_DOT__peg_._1463 or 1624__SBML_DOT9SBML_DOT__peg_._185 or 1624__SBML_DOT9SBML_DOT__peg_._414.
- Succinyl-CoA + L-Homoserine → CoA + O-Succinyl-L-homoserine in the cytosol. Succinyl-CoA:L-homoserine O-succinyltransferase (EC 2.3.1.46), encoded by 1624__SBML_DOT9SBML_DOT__peg_._518 or 1624__SBML_DOT9SBML_DOT__peg_._526.
- H2S + O-Succinyl-L-homoserine → Succinate + Homocysteine in the cytosol. O4-succinyl-L-homoserine:hydrogen sulfide S-(3-amino-3-carboxypropyl)transferase (EC 2.5.1.-, 2.5.1.48), encoded by 1624__SBML_DOT9SBML_DOT__peg_._525.
- H2S + O-Acetyl-L-serine → Acetate + L-Cysteine in the cytosol. O3-acetyl-L-serine:hydrogen-sulfide 2-amino-2-carboxyethyltransferase (EC 2.5.1.47, 2.5.1.65), encoded by 1624__SBML_DOT9SBML_DOT__peg_._519.
- H2O + L-Cysteine → NH3 + Pyruvate + H+ + H2S in the cytosol. L-Cysteine hydrogen-sulfide-lyase (deaminating; pyruvate-forming) (EC 4.1.99.1, 4.4.1.1, 4.4.1.28), encoded by 1624__SBML_DOT9SBML_DOT__peg_._39.
- H2S + O-Acetyl-L-homoserine → Acetate + Homocysteine in the cytosol. O-acetyl-L-homoserine:hydrogen sulfide S-(3-amino-3-carboxypropyl)transferase (EC 2.5.1.49, 4.2.99.10), encoded by 1624__SBML_DOT9SBML_DOT__peg_._525.

Genes: 1624__SBML_DOT9SBML_DOT__peg_._1606, 1624__SBML_DOT9SBML_DOT__peg_._491, 1624__SBML_DOT9SBML_DOT__peg_._519, 1624__SBML_DOT9SBML_DOT__peg_._525, 1624__SBML_DOT9SBML_DOT__peg_._39, 1624__SBML_DOT9SBML_DOT__peg_._1252, 1624__SBML_DOT9SBML_DOT__peg_._1463, 1624__SBML_DOT9SBML_DOT__peg_._185, 1624__SBML_DOT9SBML_DOT__peg_._414, 1624__SBML_DOT9SBML_DOT__peg_._832, 1624__SBML_DOT9SBML_DOT__peg_._518, 1624__SBML_DOT9SBML_DOT__peg_._526